iMM904 (cselig/COBRApy_tools): genome-scale metabolic model of Saccharomyces cerevisiae S288C
File D-lim.xml in the GitHub repository cselig/COBRApy_tools.

The model has 1575 reactions, 1392 metabolites and 904 genes. Metabolites by compartment: cytosol 634, extra_organism 328, mitochondria 241, peroxisome 80, nucleus 40, endoplasmic_Reticulum 28, vacuole 24, Golgi_Apparatus 17.

Subsystems (reactions, genes):
- Exchange and demand reactions: 164, 0
- Transport  Extracellular: 154, 100
- Transport  Mitochondrial: 121, 21
- Nucleotide Salvage Pathway: 83, 30
- Sphingolipid Metabolism: 63, 21
- Fatty Acid  Biosynthesis: 63, 22
- Purine and Pyrimidine Biosynthesis: 52, 49
- Sterol Metabolism: 49, 32
- Tyrosine  Tryptophan  and Phenylalanine Metabolism: 44, 35
- Transport  Peroxisomal: 44, 4
- Phospholipid Biosynthesis: 44, 39
- Fatty Acid Degradation: 42, 7
- tRNA charging: 35, 37
- Arginine and Proline Metabolism: 33, 25
- Transport  Nuclear: 28, 0
- Alternate Carbon Metabolism: 27, 42
- Complex Alcohol Metabolism: 27, 18
- Folate Metabolism: 26, 21
- Transport  Vacuolar: 26, 10
- NAD Biosynthesis: 24, 13
- GlycolysisGluconeogenesis: 22, 29
- Pantothenate and CoA Biosynthesis: 21, 14
- Methionine Metabolism: 20, 16
- Threonine and Lysine Metabolism: 19, 12
- Valine  Leucine  and Isoleucine Metabolism: 19, 10
- Glycine and Serine Metabolism: 19, 17
- Oxidative Phosphorylation: 19, 75
- Pyruvate Metabolism: 18, 21
- Quinone Biosynthesis: 17, 9
- Glutamate metabolism: 17, 18
- Transport  Endoplasmic Reticular: 16, 0
- Riboflavin Metabolism: 14, 11
- Thiamine Metabolism: 14, 6
- Histidine Metabolism: 14, 16
- Other Amino Acid Metabolism: 13, 19
- Citric Acid Cycle: 13, 22
- Porphyrin and Chlorophyll Metabolism: 13, 14
- Galactose metabolism: 13, 12
- Pentose Phosphate Pathway: 13, 16
- Glycerolipid Metabolism: 12, 18
- Other: 10, 11
- Cysteine Metabolism: 10, 10
- Anaplerotic reactions: 10, 11
- Alanine and Aspartate Metabolism: 9, 11
- Pyridoxine Metabolism: 9, 2
- Phospholipid Metabolism: 8, 7
- Glycoprotein Metabolism: 7, 16
- Transport  Golgi Apparatus: 6, 2
- Fructose and Mannose Metabolism: 6, 6
- Glutamine Metabolism: 4, 6
- Nitrogen Metabolism: 3, 4
- Arabinose Metabolism: 3, 3
- Fatty Acid Metabolism: 3, 3
- Xylose Metabolism: 3, 3
- Starch and Sucrose Metabolism: 2, 4
- Asparagine metabolism: 2, 5
- Methane Metabolism: 2, 4
- Anaplerotic Reactions: 1, 2
- Taurine Metabolism: 1, 1
- Reactions with no subsystem: 1, 0

Biomass reaction biomass_published: 1.1348 1 3 beta D Glucan [cytosol] + 0.4588 L Alanine [cytosol] + 0.046 AMP [cytosol] + 0.1607 L Arginine [cytosol] + 0.1017 L Asparagine [cytosol] + 0.2975 L Aspartate [cytosol] + 59.276 ATP [cytosol] + 1e-06 cAMP [cytosol] + 1e-06 Chitin monomer [cytosol] + 0.0447 CMP [cytosol] + 1e-06 Coenzyme A [cytosol] + 0.0066 L Cysteine [cytosol] + 0.0036 dAMP [cytosol] + 0.0024 dCMP [cytosol] + 0.0024 dGMP [cytosol] + 0.0036 dTMP [cytosol] + 0.0007 Ergosterol [cytosol] + 1e-06 Flavin adenine dinucleotide oxidized [cytosol] + 0.1054 L Glutamine [cytosol] + 0.3018 L Glutamate [cytosol] + 0.2904 Glycine [cytosol] + 0.5185 glycogen [cytosol] + 0.046 GMP [cytosol] + 1e-06 Reduced glutathione [cytosol] + 59.276 H2O [cytosol] + 0.0663 L Histidine [cytosol] + 0.1927 L Isoleucine [cytosol] + 0.2964 L Leucine [cytosol] + 0.2862 L Lysine [cytosol] + 0.8079 Mannan [cytosol] + 0.0507 L Methionine [cytosol] + 1e-06 Nicotinamide adenine dinucleotide [cytosol] + 6e-06 Phosphatidate yeast specific [cytosol] + 6e-05 Phosphatidylcholine yeast specific [cytosol] + 4.5e-05 phosphatidylethanolamine yeast specific [cytosol] + 0.1339 L Phenylalanine [cytosol] + 1e-06 Protoheme [mitochondria] + 0.1647 L Proline [cytosol] + 1.7e-05 phosphatidylserine yeast specific [cytosol] + 5.3e-05 phosphatidyl 1D myo inositol yeast specific [cytosol] + 1e-06 Ubiquinone 6 [mitochondria] + 0.00099 Riboflavin [cytosol] + 0.1854 L Serine [cytosol] + 0.02 Sulfate [cytosol] + 1e-06 5 6 7 8 Tetrahydrofolate [cytosol] + 1e-06 Thiamin triphosphate [cytosol] + 0.1914 L Threonine [cytosol] + 0.0234 Trehalose [cytosol] + 6.6e-05 triglyceride yeast specific [cytosol] + 0.0284 L Tryptophan [cytosol] + 0.102 L Tyrosine [cytosol] + 0.0599 UMP [cytosol] + 0.2646 L Valine [cytosol] + 0.0015 zymosterol [cytosol] => 59.276 ADP [cytosol] + 58.7 H [cytosol] + 59.305 Phosphate [cytosol]